One subsystem of faecalibacterium_taiwanense (brovolia/bacmodel), a genome-scale metabolic model of Faecalibacterium taiwanense: 3 reactions and 1 gene.

1. (R)-4'-Phosphopantothenate:L-cysteine ligase, EC 6.3.2.5
   CTP + L-Cysteine + 4-phosphopantothenate -> PPi + 2 H+ + CMP + (R)-4'-Phosphopantothenoyl-L-cysteine  (cytosol)
   Genes: scaffold8_size144476_122

2. N-[(R)-4'-Phosphopantothenoyl]-L-cysteine carboxy-lyase, EC 4.1.1.36
   H+ + (R)-4'-Phosphopantothenoyl-L-cysteine -> CO2 + Phosphopantetheine  (cytosol)
   Genes: scaffold8_size144476_122

3. (R)-4'-Phosphopantothenate:L-cysteine ligase, EC 6.3.2.5
   ATP + L-Cysteine + 4-phosphopantothenate -> PPi + 2 H+ + AMP + (R)-4'-Phosphopantothenoyl-L-cysteine  (cytosol)
   Genes: scaffold8_size144476_122

Subsystem: coenzyme A biosynthesis I (prokaryotic)